AGORA2 Escherichia fergusonii B253: Arginine and proline metabolism
Organism: Escherichia fergusonii B253
33 reactions and 30 genes.

1. 5-deoxyadenosine nuclosidase (5DOAN)
   5-Deoxyadenosine + H2O → 5-deoxyribose + Adenine  (cytosol)

2. Trans-aconitate methyltransferase (ACONMT), EC 2.1.1.144
   trans-Aconitate + S-Adenosyl-L-methionine → E-3-carboxy-2-pentenedioate 6-methyl ester + S-Adenosyl-L-homocysteine  (cytosol)
   Genes: ERIG_RS13785

3. acetylornithine transaminase (ACOTA), EC 2.6.1.11
   N(2)-acetyl-L-ornithine + 2-Oxoglutarate ⇌ 2-acetamido-5-oxopentanoate + L-glutamate  (cytosol)
   Genes: 550694.3.3853_7.peg

4. glutamate 5-kinase (GLU5K), EC 2.7.2.11
   ATP + L-glutamate → ADP + L-Glutamate 5-phosphate  (cytosol)
   Genes: 550694.3.516.peg

5. Glutamate-5-semialdehyde dehydrogenase, reversible (G5SDr), EC 1.2.1.41
   L-Glutamate 5-phosphate + H+ + NADPH ⇌ L-Glutamate 5-semialdehyde + NADP+ + phosphate  (cytosol)
   Genes: 550694.3.517.peg

6. ornithine transacetylase (ORNTAC), EC 2.3.1.35
   N(2)-acetyl-L-ornithine + L-glutamate ⇌ N-acetyl-L-glutamate(2-) + Ornithine  (cytosol)
   Genes: 550694.3.3854_17.peg or 550694.3.450_17.peg

7. Adenosylmethionine Decarboxylase (ADMDC), EC 4.1.1.50
   S-Adenosyl-L-methionine + H+ → S-Adenosylmethioninamine + CO2  (cytosol)
   Genes: ERIG_RS08255

8. allophanate hydrolase (ALPHNH), EC 3.5.1.54
   Allophanate + H2O + 3 H+ → 2 CO2 + 2 Ammonium  (cytosol)
   Genes: ERIG_RS18080 and ERIG_RS18075

9. amidase (AMID), EC 3.5.1.4
   4-Guanidinobutanamide + H2O → 4-Guanidinobutanoate + Ammonium  (cytosol)
   Genes: ERIG_RS01535

10. amidase (AMID2), EC 3.5.1.4
   H2O + 2-Phenylacetamide → Ammonium + phenylacetate  (cytosol)
   Genes: ERIG_RS01535

11. amidase (AMID4), EC 3.5.1.4
   Acetamide + H2O → Acetate + Ammonium  (cytosol)
   Genes: ERIG_RS01535

12. amidase (AMID5), EC 3.5.1.4
   Acrylamide + H2O → acrylate + Ammonium  (cytosol)
   Genes: ERIG_RS01535

13. Arginine deiminase (ARGDA), EC 3.5.3.6
   L-arginine + H2O → L-citrulline + Ammonium  (cytosol)
   Genes: ERIG_RS06830

14. arginine decarboxylase (ARGDC), EC 4.1.1.19
   L-arginine + H+ → agmatinium(2+) + CO2  (cytosol)
   Genes: ERIG_RS20245

15. agmatinase (AGMT), EC 3.5.3.11
   agmatinium(2+) + H2O → Putrescine + Urea  (cytosol)
   Genes: ERIG_RS20225

16. Putrescine Transaminase (PTRCTA), EC 2.6.1.29
   2-Oxoglutarate + Putrescine → 4-Aminobutanal + L-glutamate  (cytosol)
   Genes: ERIG_RS21025

17. Arginine succinyltransferase (AST), EC 2.3.1.109
   L-arginine + Succinyl-CoA → CoA + H+ + N2-Succinyl-L-arginine  (cytosol)
   Genes: ERIG_RS12655

18. Succinylarginine dihydrolase (SADH), EC 2.6.1.69
   2 H2O + 2 H+ + N2-Succinyl-L-arginine → CO2 + 2 Ammonium + N2-Succinyl-L-ornithine  (cytosol)
   Genes: ERIG_RS12665

19. Succinylornithine transaminase (SOTA), EC 2.6.1.81
   2-Oxoglutarate + N2-Succinyl-L-ornithine → L-glutamate + N2-Succinyl-L-glutamate 5-semialdehyde  (cytosol)
   Genes: ERIG_RS12650

20. Succinylglutamic semialdehyde dehydrogenase (SGSAD), EC 1.2.1.71
   H2O + NAD+ + N2-Succinyl-L-glutamate 5-semialdehyde → 2 H+ + NADH + N2-Succinyl-L-glutamate  (cytosol)
   Genes: ERIG_RS12660

21. Succinylglutamate desuccinylase (SGDS), EC 3.5.1.96
   H2O + N2-Succinyl-L-glutamate → L-glutamate + Succinate  (cytosol)
   Genes: ERIG_RS12670

22. Carbamate kinase (CBMKr), EC 2.7.2.2
   ATP + CO2 + Ammonium ⇌ ADP + Carbamoyl phosphate + 2 H+  (cytosol)
   Genes: ERIG_RS06825 or ERIG_RS02365 or ERIG_RS08995

23. L-Erythro-4-Hydroxyglutamate:2-Oxoglutarate Aminotransferase (EHGLAT), EC 2.6.1.1
   2-Oxoglutarate + erythro-4-hydroxy-L-glutamate(1-) → 4-hydroxy-2-oxoglutarate(2-) + L-glutamate  (cytosol)
   Genes: ERIG_RS11430

24. 2-dehydro-3-deoxy-phosphogluconate aldolase (DDPGA), EC 4.1.2.14
   4-hydroxy-2-oxoglutarate(2-) ⇌ glyoxylate + Pyruvate  (cytosol)
   Genes: ERIG_RS12205 and ERIG_RS12205

25. methylthioadenosine nucleosidase (MTAN), EC 3.2.2.16
   5-Methylthioadenosine + H2O → 5-Methylthio-D-ribose + Adenine  (cytosol)
   Genes: ERIG_RS08450 and ERIG_RS08450

26. L-ProlineNADP+ 5-oxidoreductase (P5CRyr), EC 1.5.1.2
   NADP+ + L-proline ⇌ 1-Pyrroline-5-carboxylate + 2 H+ + NADPH  (cytosol)
   Genes: ERIG_RS19150

27. L-ProlineNAD+ 5-Oxidoreductase (PRO1x), EC 1.5.1.2, 1.5.99.8
   NAD+ + L-proline → 1-Pyrroline-5-carboxylate + 2 H+ + NADH  (cytosol)
   Genes: ERIG_RS19150

28. Proline Dehydrogenase (PROD2), EC 1.5.-.-, 1.5.99.8
   FAD + L-proline → 1-Pyrroline-5-carboxylate + FADH2 + H+  (cytosol)
   Genes: ERIG_RS15430 or ERIG_RS25175

29. Proline dehydrogenase (trans-4-Hydroxy-L-proline) (PROD3), EC 1.5.99.8
   trans-4-hydroxy-L-proline + FAD ⇌ L-1-Pyrroline-3-hydroxy-5-carboxylate + FADH2 + H+  (cytosol)
   Genes: ERIG_RS15430 or ERIG_RS25175

30. Glutathionylspermidine amidase (GSPMDA), EC 3.5.1.78
   Glutathionylspermidine + H2O → Reduced glutathione + Spermidine  (cytosol)
   Genes: ERIG_RS20565

31. Glutathionylspermidine synthetase (GSPMDS), EC 6.3.1.8
   ATP + Reduced glutathione + Spermidine → ADP + Glutathionylspermidine + H+ + phosphate  (cytosol)
   Genes: ERIG_RS20565

32. Spermidine acetyltransferase (SPMDAT1), EC 2.3.1.57
   Acetyl-CoA + Spermidine → N(1)-acetylspermidinium(2+) + CoA + H+  (cytosol)
   Genes: ERIG_RS13620

33. Spermidine acetyltransferase (N8) (SPMDAT2), EC 2.3.1.57, 2.6.1.29
   Acetyl-CoA + Spermidine → CoA + H+ + N(8)-acetylspermidinium(2+)  (cytosol)
   Genes: ERIG_RS13620

Genes: ERIG_RS13785, 550694.3.3853_7.peg, ERIG_RS08255, ERIG_RS20225, ERIG_RS18080, ERIG_RS18075, ERIG_RS01535, ERIG_RS06830, ERIG_RS20245, ERIG_RS12655, ERIG_RS06825, ERIG_RS02365, ERIG_RS08995, ERIG_RS12205, ERIG_RS11430, 550694.3.517.peg, 550694.3.516.peg, ERIG_RS20565, ERIG_RS08450, 550694.3.3854_17.peg, 550694.3.450_17.peg, ERIG_RS19150, ERIG_RS15430, ERIG_RS25175, ERIG_RS21025, ERIG_RS12665, ERIG_RS12670, ERIG_RS12660, ERIG_RS12650, ERIG_RS13620